Escherichia_15 (cgj-tang/MAMBO_MCMC_run): Phenylpropanoid biosynthesis
Organism: Escherichia coli MS 21-1
4 reactions and 1 gene.
The model file names no subsystems; reactions are grouped by the subsystem or pathway that their identifiers have in BiGG, VMH, KEGG or MetaCyc, so a group may be only a fragment of its pathway.

1. sinapoyl aldehyde:NAD oxidoreductase (rxn05142_c0), EC 1.2.1.68
   H2O + NAD + Sinapaldehyde ⇌ NADH + 2 H+ + Sinapate  (cytosol_0)
   Genes: fig|749527.3.peg.4118

2. sinapoyl aldehyde:NADP oxidoreductase (rxn05143_c0), EC 1.2.1.68
   H2O + NADP + Sinapaldehyde ⇌ NADPH + 2 H+ + Sinapate  (cytosol_0)
   Genes: fig|749527.3.peg.4118

3. Coniferyl aldehyde:NAD oxidoreductase (rxn03970_c0), EC 1.2.1.68
   H2O + NAD + Ferulaldehyde ⇌ NADH + 2 H+ + Ferulate  (cytosol_0)
   Genes: fig|749527.3.peg.4118

4. Coniferyl aldehyde:NADP oxidoreductase (rxn03971_c0), EC 1.2.1.68
   H2O + NADP + Ferulaldehyde ⇌ NADPH + 2 H+ + Ferulate  (cytosol_0)
   Genes: fig|749527.3.peg.4118